One subsystem of AGORA2 Streptococcus pneumoniae PNI0006, a genome-scale metabolic model of Streptococcus pneumoniae PNI0006, version 2.01: 22 reactions and 12 genes.

reaction | equation | compartment | EC | gene rule | PMID
dihydroxy-acid dehydratase (2,3-dihydroxy-3-methylbutanoate) | (R)-2,3-Dihydroxy-3-methylbutanoate -> 3-methyl-2-oxobutanoate + H2O | cytosol | 4.2.1.9 | 1159088.3.1910.peg | -
3-methyl-2-oxobutanoate synthase | 3-Carboxy-3-hydroxy-4-methylpentanoate + CoA + H+ <-> 3-methyl-2-oxobutanoate + Acetyl-CoA + H2O | cytosol | 2.3.3.13, 4.1.3.12 | 1159088.3.1230.peg or 1159088.3.1231.peg | -
Valine Transaminase | 2-Oxoglutarate + L-valine <-> 3-methyl-2-oxobutanoate + L-glutamate | cytosol | 2.6.1.42, 2.6.1.6 | 1159088.3.845_18.peg | -
Isoleucine Transaminase | 2-Oxoglutarate + L-isoleucine <-> 3-methyl-2-oxopentanoate + L-glutamate | cytosol | 2.6.1.42 | 1159088.3.845_18.peg | -
2-oxoisovalerate dehydrogenase (acylating; 3-methyl-2-oxopentanoate) | 3-methyl-2-oxopentanoate + CoA + NAD+ -> 2-methylbutanoyl-CoA(4-) + CO2 + NADH | cytosol | 1.2.1.25 | - | -
Leucine Transaminase | 2-Oxoglutarate + L-leucine <-> 4-methyl-2-oxopentanoate + L-glutamate | cytosol | 2.6.1.42, 2.6.1.6, 2.6.1.67 | 1159088.3.845_18.peg | -
2-oxoisovalerate dehydrogenase (acylating; 4-methyl-2-oxopentaoate) | 4-methyl-2-oxopentanoate + CoA + NAD+ <-> CO2 + Isovaleryl-CoA + NADH | cytosol | 1.2.1.25 | - | -
(2R,3S)-3-methylmalate:NAD+ oxidoreductase | D-erythro-3-Methylmalate + NAD+ -> 2-Oxobutanoate + CO2 + NADH | cytosol | - | 1159088.3.1229.peg | -
(S)-2-Aceto-2-hydroxybutanoate pyruvate-lyase (carboxylating) | 2-Oxobutanoate + Hydroxy ethyl Thiamin diphosphate <-> (S)-2-Aceto-2-hydroxybutanoate + Thiamine diphosphate | cytosol | 2.2.1.6 | 1159088.3.459_6.peg or 1159088.3.460_7.peg | -
(S)-2-Aceto-2-hydroxybutanoate isomerase | (S)-2-Aceto-2-hydroxybutanoate <-> (R)-3-Hydroxy-3-methyl-2-oxopentanoate | cytosol | 1.1.1.86, 5.4.99.3 | PNI0006_RS05350 | -
(R)-2,3-Dihydroxy-3-methylpentanoate:NADP+ oxidoreductase | (R)-2,3-Dihydroxy-3-methylpentanoate + NADP+ <-> (R)-3-Hydroxy-3-methyl-2-oxopentanoate + H+ + NADPH | cytosol | 1.1.1.86 | PNI0006_RS05350 | -
ketol-acid reductoisomerase (2-Acetolactate) | (S)-2-Aceto-2-hydroxybutanoate + H+ + NADPH <-> (R)-2,3-Dihydroxy-3-methylpentanoate + NADP+ | cytosol | 1.1.1.86 | 1159088.3.461.peg | -
Dihydroxy-acid dehydratase (2,3-dihydroxy-3-methylpentanoate) | (R)-2,3-Dihydroxy-3-methylpentanoate -> 3-methyl-2-oxopentanoate + H2O | cytosol | 4.2.1.9 | 1159088.3.1910.peg | -
pyruvatethiamin diphosphate acetaldehydetransferase | H+ + Pyruvate + Thiamine diphosphate -> CO2 + Hydroxy ethyl Thiamin diphosphate | cytosol | 2.2.1.6 | PNI0006_RS05345 and PNI0006_RS05340 | -
2-Acetolactate pyruvate-lyase (carboxylating) | (S)-2-Acetolactate + Thiamine diphosphate <-> Hydroxy ethyl Thiamin diphosphate + Pyruvate | cytosol | 2.2.1.6 | 1159088.3.459_6.peg or 1159088.3.460_7.peg | -
3-isopropylmalate dehydrogenase (EC 1.1.1.85) | 3-Carboxy-2-hydroxy-4-methylpentanoate + NAD+ <-> 3-Carboxy-4-methyl-2-oxopentanoate + H+ + NADH | cytosol | 1.1.1.85 | 1159088.3.1229.peg | -
2-Oxo-4-methyl-3-carboxypentanoate decarboxylation | 3-Carboxy-4-methyl-2-oxopentanoate + H+ -> 4-methyl-2-oxopentanoate + CO2 | cytosol | 1.1.1.85 | - | -
3-isopropylmalate dehydratase | 3-Carboxy-2-hydroxy-4-methylpentanoate <-> 2-Isopropylmaleate + H2O | cytosol | 4.2.1.33 | 1159088.3.1227_16.peg | -
2-isopropylmalate hydratase | 2-Isopropylmaleate + H2O <-> 3-Carboxy-3-hydroxy-4-methylpentanoate | cytosol | 4.2.1.33 | 1159088.3.1227_16.peg | -
ketol-acid reductoisomerase (2,3-dihydroxy-3-methylbutanoate) | (R)-2,3-Dihydroxy-3-methylbutanoate + NADP+ <-> (S)-2-Acetolactate + H+ + NADPH | cytosol | 1.1.1.86 | 1159088.3.461.peg | -
(S)-2-Acetolactate isomerase | (S)-2-Acetolactate <-> 2-Oxo-3-hydroxyisovalerate | cytosol | 5.4.99.3, 1.1.1.86 | 1159088.3.461.peg | -
ketol-acid reductoisomerase (2,3-dihydroxy-3-methylbutanoate) | (R)-2,3-Dihydroxy-3-methylbutanoate + NADP+ <-> 2-Oxo-3-hydroxyisovalerate + H+ + NADPH | cytosol | 1.1.1.86 | 1159088.3.461.peg | -

Subsystem: Valine, leucine, and isoleucine metabolism